NAD metabolism in Bacteroides vulgatus ERR1022358
Subsystem of AGORA2 Bacteroides vulgatus ERR1022358, a genome-scale metabolic model of Bacteroides vulgatus ERR1022358, version 2.01. It holds 14 reactions and 13 genes.

1. L-aspartate oxidase (ASPO1), EC 1.4.3.16
   L-aspartate + Water + O2 → Hydrogen peroxide + Ammonium + Oxaloacetate  (cytosol)
   Genes: ERR1022358.contigs.RAST.CDS.1447

2. L-aspartate oxidase (ASPO5), EC 1.4.3.16
   L-aspartate + Fumarate → proton + Iminoaspartate + Succinate  (cytosol)

3. quinolinate synthase (QULNS), EC 4.1.99.-
   Dihydroxyacetone phosphate + Iminoaspartate → 2 Water + hydrogenphosphate + quinolinate(2-)  (cytosol)
   Genes: ERR1022358.contigs.RAST.CDS.1879

4. Nicotinate-Nucleotide Diphosphorylase (Carboxylating) (NNDPR), EC 2.4.2.19
   2 proton + 5-Phospho-alpha-D-ribose 1-diphosphate + quinolinate(2-) → Carbon dioxide + Nicotinate D-ribonucleotide + Diphosphate  (cytosol)
   Genes: ERR1022358.contigs.RAST.CDS.2850

5. Nicotinate-Nucleotide Adenylyltransferase (NNATr), EC 2.7.7.1, 2.7.7.18
   ATP + proton + Nicotinate D-ribonucleotide → Deamino-NAD+ + Diphosphate  (cytosol)
   Genes: ERR1022358.contigs.RAST.CDS.593

6. NAD synthase (nh3) (NADS1), EC 6.3.1.5, 6.3.5.1
   ATP + Deamino-NAD+ + Ammonium → AMP + proton + Nicotinamide adenine dinucleotide + Diphosphate  (cytosol)
   Genes: ERR1022358.contigs.RAST.CDS.2860

7. NAD Synthase (Glutamine-Hydrolysing) (NADS2), EC 6.3.5.1
   ATP + Deamino-NAD+ + L-glutamine + Water → AMP + L-glutamate + proton + Nicotinamide adenine dinucleotide + Diphosphate  (cytosol)
   Genes: ERR1022358.contigs.RAST.CDS.2860

8. Nicotinate-nucleotide dimethylbenzimidazole phosphoribosyltransferase (NNDMBRT), EC 2.4.2.21
   5,6-Dimethylbenzimidazole + Nicotinate D-ribonucleotide → N1-(5-Phospho-alpha-D-ribosyl)-5,6-dimethylbenzimidazole + proton + Nicotinate  (cytosol)
   Genes: ERR1022358.contigs.RAST.CDS.736

9. nucleotide phosphatase (NP1_r), EC 2.4.2.1
   proton + Nicotinate + alpha-D-Ribose 1-phosphate ⇌ Nicotinate D-ribonucleoside + hydrogenphosphate  (cytosol)
   Genes: ERR1022358.contigs.RAST.CDS.4210 or ERR1022358.contigs.RAST.CDS.1849

10. Nicotinate D-Ribonucleotide Phosphohydrolase (NT5C), EC 3.1.3.-, 3.1.3.5
   Water + Nicotinate D-ribonucleotide → Nicotinate D-ribonucleoside + hydrogenphosphate  (cytosol)
   Genes: ERR1022358.contigs.RAST.CDS.3116 or ERR1022358.contigs.RAST.CDS.3115 or ERR1022358.contigs.RAST.CDS.1317 or ERR1022358.contigs.RAST.CDS.1771

11. L-aspartate oxidase (ASPO6), EC 1.4.3.16
   L-aspartate + O2 → Hydrogen peroxide + proton + Iminoaspartate  (cytosol)
   Genes: ERR1022358.contigs.RAST.CDS.1447

12. NAD Kinase (NADK), EC 2.7.1.23
   ATP + Nicotinamide adenine dinucleotide → ADP + proton + Nicotinamide adenine dinucleotide phosphate  (cytosol)
   Genes: ERR1022358.contigs.RAST.CDS.1157

13. NAD kinase (dTTP) (NADK2), EC 2.7.1.23
   dTTP + Nicotinamide adenine dinucleotide → dTDP + proton + Nicotinamide adenine dinucleotide phosphate  (cytosol)
   Genes: ERR1022358.contigs.RAST.CDS.1157

14. Purine-Nucleoside Phosphorylase (PNP), EC 2.4.2.-, 2.4.2.1
   hydrogenphosphate + N-Ribosylnicotinamide ⇌ proton + Nicotinamide + alpha-D-Ribose 1-phosphate  (cytosol)
   Genes: (ERR1022358.contigs.RAST.CDS.4210 or ERR1022358.contigs.RAST.CDS.1849) or ERR1022358.contigs.RAST.CDS.1849

Genes: ERR1022358.contigs.RAST.CDS.1447, ERR1022358.contigs.RAST.CDS.1157, ERR1022358.contigs.RAST.CDS.2860, ERR1022358.contigs.RAST.CDS.593, ERR1022358.contigs.RAST.CDS.736, ERR1022358.contigs.RAST.CDS.2850, ERR1022358.contigs.RAST.CDS.4210, ERR1022358.contigs.RAST.CDS.1849, ERR1022358.contigs.RAST.CDS.3116, ERR1022358.contigs.RAST.CDS.3115, ERR1022358.contigs.RAST.CDS.1317, ERR1022358.contigs.RAST.CDS.1771, ERR1022358.contigs.RAST.CDS.1879